Transport, periplasmatic in an organism or community that the file does not name
Subsystem of E. coli iJR904 (bioasp/meneco-pp), a genome-scale metabolic model of an organism or community that the file does not name. It holds 3 reactions.
The model file names no subsystems; reactions are grouped by the subsystem or pathway that their identifiers have in BiGG, VMH, KEGG or MetaCyc, so a group may be only a fragment of its pathway.

- Cytidine [periplasm] + H+ [periplasm] <-> H+ [cytosol] + Cytidine [cytosol]. CYTDt2rpp, no gene assigned.
- H+ [periplasm] + Uracil [periplasm] <-> H+ [cytosol] + Uracil [cytosol]. URAt2rpp, no gene assigned.
- H+ [periplasm] + Uridine [periplasm] <-> H+ [cytosol] + Uridine [cytosol]. URIt2rpp, no gene assigned.